Pathway: Biosynthesis of siderophore group nonribosomal peptides - Klebsiella sp. X13
KEGG pathway rao01053
Organism: Klebsiella sp. X13 (Prokaryotes > Bacteria > Enterobacteria > Klebsiella)
The steps and any description are KEGG's general ones. This genome's genes are matched to them by orthology.
Class: Metabolism > Metabolism of terpenoids and polyketides

## Reactions
  Chorismate <=> Isochorismate (R01717, EC 5.4.4.2). Catalysed by isochorismate synthase: DSD31_18560; menaquinone-specific isochorismate synthase: DSD31_07580.
  Isochorismate => (2S,3S)-2,3-Dihydro-2,3-dihydroxybenzoate. Isochorismate + H2O <=> (2S,3S)-2,3-Dihydro-2,3-dihydroxybenzoate + Pyruvate (R03037, EC 3.3.2.1). Catalysed by bifunctional isochorismate lyase / aryl carrier protein: DSD31_18550.
  (2S,3S)-2,3-Dihydro-2,3-dihydroxybenzoate => 2,3-Dihydroxybenzoate. (2S,3S)-2,3-Dihydro-2,3-dihydroxybenzoate + NAD+ <=> 2,3-Dihydroxybenzoate + NADH + H+ (R01505, EC 1.3.1.28). Catalysed by 2,3-dihydro-2,3-dihydroxybenzoate dehydrogenase: DSD31_18545.
  2,3-Dihydroxybenzoate => Enterochelin. 6 ATP + 3 2,3-Dihydroxybenzoate + 3 L-Serine <=> Enterochelin + 6 AMP + 6 Diphosphate (R07644, EC 6.3.2.14). Catalysed by bifunctional isochorismate lyase / aryl carrier protein: DSD31_18550; enterobactin synthetase component D / holo-[acyl-carrier protein] synthase: DSD31_18625; 2,3-dihydroxybenzoate---[aryl-carrier protein] ligase: DSD31_18555; L-serine---[L-seryl-carrier protein] ligase: entF (DSD31_18605).
  Isochorismate => Salicylate. Isochorismate <=> Salicylate + Pyruvate (R06602, EC 4.2.99.21). Catalysed by salicylate synthetase: ybtS (DSD31_08925).

## Other genes on the map
  /: holo-[acyl-carrier protein] synthase [EC:6.3.2.14 2.7.8.7]
  DSD31_18540: proofreading thioesterase EntH [K24147]
  ybtE (DSD31_08875): yersiniabactin biosynthesis salycil-AMP ligase YbtE [K04783; EC 6.3.2.-]
  irp2 (DSD31_08895): yersiniabactin non-ribosomal peptide synthetase HMWP2 [K04784]
  DSD31_08885: yersiniabactin biosynthesis oxidoreductase YbtU [K04785]
  irp1 (DSD31_08890): yersiniabactin polyketide synthase HMWP1 [K04786]
